860.14 (emmamglass/ProbioticsAndWomensHealth): Methane metabolism
Organism: Fusobacterium periodonticum
4 reactions and 5 genes.
The model file names no subsystems; reactions are grouped by the subsystem or pathway that their identifiers have in BiGG, VMH, KEGG or MetaCyc, so a group may be only a fragment of its pathway.
The model names genes by KEGG entries, such as fpd:CTM68_08855. These are probably homologs, not this organism's own genes.

1. Fructose-Bisphosphate Aldolase, Putative (rxn31335_c), EC 4.1.2.13
   Glycerone-phosphate + Glyceraldehyde3-phosphate <-> D-fructose-1,6-bisphosphate  (cytosol)
   Genes: fpd:CTM68_08855

2. Fructose-1,6-Bisphosphatase, Putative / D-Fructose-1,6-Bisphosphate 1-Phosphohydrolase, Putative / Fbpase, Putative (rxn31218_c), EC 3.1.3.11
   H2O + D-fructose-1,6-bisphosphate <-> Phosphate + D-fructose-6-phosphate  (cytosol)
   Genes: fpd:CTM68_07810 or fpd:CTM68_00295

3. Phosphofructokinase (rxn34257_c), EC 2.7.1.11
   ATP + D-fructose-6-phosphate <-> ADP + H+ + D-fructose-1,6-bisphosphate  (cytosol)
   Genes: fpd:CTM68_09100

4. Formate dehydrogenase (NADP+) (rxn33750_c), EC 1.17.1.10, 1.2.1.43
   NADP + Formate -> NADPH + CO2  (cytosol)
   Genes: dov:DSCO28_53000

Genes: fpd:CTM68_07810, fpd:CTM68_00295, fpd:CTM68_08855, dov:DSCO28_53000, fpd:CTM68_09100